Metabolic pathways - Massilia endophytica (part 7 of 8)
KEGG pathway meny01100
Organism: Massilia endophytica (Prokaryotes > Bacteria > Betaproteobacteria > Massilia)
Projected from a reference pathway through KEGG orthologs, so not all of it need apply to this organism.

Further reactions:
- D-Glycerate <=> 2-Hydroxy-3-oxopropanoate. D-Glycerate + NADP+ <=> 2-Hydroxy-3-oxopropanoate + NADPH + H+ (R01747, EC 1.1.1.60). Catalysed by 2-hydroxy-3-oxopropionate reductase: LSQ66_20065.
- N-Acetyl-D-glucosamine <=> N-Acetyl-alpha-D-glucosamine 1-phosphate. N-Acetyl-D-glucosamine + ATP <=> N-Acetyl-alpha-D-glucosamine 1-phosphate + ADP (R08968, EC 2.7.1.162, 2.7.1.-). Catalysed by N-acetylmuramate 1-kinase: LSQ66_19595.
- Chitobiose <=> N-Acetyl-D-glucosamine. Chitobiose + H2O <=> 2 N-Acetyl-D-glucosamine (R00022, EC 3.2.1.52). Catalysed by beta-N-acetylhexosaminidase: nagZ (LSQ66_03180).
- Uroporphyrinogen I <=> Coproporphyrinogen I. Uroporphyrinogen I <=> Coproporphyrinogen I + 4 CO2 (R04972, EC 4.1.1.37). Catalysed by uroporphyrinogen decarboxylase: hemE.
- Heme <=> Heme O. Heme + H2O + trans,trans-Farnesyl diphosphate <=> Heme O + Diphosphate (R07411, EC 2.5.1.141). Catalysed by heme o synthase: cyoE (LSQ66_01355).
- Heme O <=> Heme A. Heme O + H2O + 2 Acceptor <=> Heme A + 2 Reduced acceptor (R07412, EC 1.17.99.9). Catalysed by heme a synthase: LSQ66_01350.
- L-Proline <=> 1-Pyrroline-2-carboxylate. L-Proline + NAD+ <=> 1-Pyrroline-2-carboxylate + NADH + H+ (R01246, EC 1.5.1.1). Catalysed by 1-piperideine-2-carboxylate/1-pyrroline-2-carboxylate reductase [NAD(P)H]: LSQ66_19835.
- L-Proline <=> 1-Pyrroline-2-carboxylate. L-Proline + NADP+ <=> 1-Pyrroline-2-carboxylate + NADPH + H+ (R01249, EC 1.5.1.1). Catalysed by 1-piperideine-2-carboxylate/1-pyrroline-2-carboxylate reductase [NAD(P)H]: LSQ66_19835.
- L-Proline <=> Hydroxyproline. L-Proline + 2-Oxoglutarate + Oxygen <=> Hydroxyproline + Succinate + CO2 (R01252, EC 1.14.11.2). Catalysed by prolyl 4-hydroxylase: LSQ66_05880, LSQ66_07165.
- Hydroxyproline <=> L-1-Pyrroline-3-hydroxy-5-carboxylate. Hydroxyproline + NAD+ <=> L-1-Pyrroline-3-hydroxy-5-carboxylate + NADH + H+ (R03291, EC 1.5.1.2). Catalysed by pyrroline-5-carboxylate reductase: proC.
- Hydroxyproline <=> L-1-Pyrroline-3-hydroxy-5-carboxylate. Hydroxyproline + NADP+ <=> L-1-Pyrroline-3-hydroxy-5-carboxylate + NADPH + H+ (R03293, EC 1.5.1.2). Catalysed by pyrroline-5-carboxylate reductase: proC.
- alpha-D-Ribose 1-phosphate <=> D-Ribose 5-phosphate (R01057, EC 5.4.2.2, 5.4.2.7). Catalysed by phosphoglucomutase: LSQ66_16480; phosphopentomutase: LSQ66_01910; phosphomannomutase / phosphoglucomutase: LSQ66_17745.
- UMP <=> UTP. UTP + H2O <=> UMP + Diphosphate (R00662, EC 3.6.1.-). Catalysed by nucleoside triphosphate pyrophosphatase: LSQ66_16890; UTP pyrophosphatase: LSQ66_05300.
- UMP <=> Uridine. UMP + H2O <=> Uridine + Orthophosphate (R00963, EC 3.1.3.5). Catalysed by 5'-nucleotidase: LSQ66_01825; 5'/3'-nucleotidase: surE.
- UMP <=> Uracil. UMP + Diphosphate <=> Uracil + 5-Phospho-alpha-D-ribose 1-diphosphate (R00966, EC 2.4.2.9). Catalysed by uracil phosphoribosyltransferase: upp (LSQ66_08380); pyrimidine operon attenuation protein / uracil phosphoribosyltransferase: pyrR (LSQ66_17800).
- UMP <=> Uridine. UTP + Uridine <=> UDP + UMP (R00967). Catalysed by uridine kinase: udk.
- UMP <=> Uridine. GTP + Uridine <=> GDP + UMP (R00968, EC 2.7.1.48). Catalysed by uridine kinase: udk.
- UMP <=> Uridine. ITP + Uridine <=> IDP + UMP (R00970). Catalysed by uridine kinase: udk.
- UMP <=> Uridine. dGTP + Uridine <=> dGDP + UMP (R01880). Catalysed by uridine kinase: udk.
- UMP <=> Uridine. dTTP + Uridine <=> dTDP + UMP (R02097). Catalysed by uridine kinase: udk.
- UMP <=> Uridine. dCTP + Uridine <=> dCDP + UMP (R02327). Catalysed by uridine kinase: udk.
- UMP <=> Uridine. dUTP + Uridine <=> dUDP + UMP (R02332). Catalysed by uridine kinase: udk.
- UMP <=> Uracil. UMP + H2O <=> Uracil + D-Ribose 5-phosphate (R12955, EC 3.2.2.10). Catalysed by pyrimidine/purine-5'-nucleotide nucleosidase: ppnN.
- Riboflavin <=> FMN. FMN + H2O <=> Riboflavin + Orthophosphate (R00548, EC 3.1.3.102). Catalysed by FMN hydrolase / 5-amino-6-(5-phospho-D-ribitylamino)uracil phosphatase: LSQ66_19560.
- Thiamin diphosphate <=> Thiamin monophosphate. Thiamin diphosphate + H2O <=> Thiamin monophosphate + Orthophosphate (R00615, EC 3.6.1.-). Catalysed by ribosome biogenesis GTPase / thiamine phosphate phosphatase: rsgA.
- Thiamin diphosphate <=> Thiamin triphosphate. Thiamin diphosphate + ADP <=> Thiamin triphosphate + AMP (R11319, EC 2.7.4.3). Catalysed by adenylate kinase: adk.
- Inositol 1-phosphate <=> myo-Inositol. Inositol 1-phosphate + H2O <=> myo-Inositol + Orthophosphate (R01185, EC 3.1.3.25). Catalysed by myo-inositol-1(or 4)-monophosphatase: LSQ66_05255.
- Menaquinone <=> Menaquinol. Menaquinone + H+ + NADH <=> Menaquinol + NAD+ (R02964, EC 1.6.5.2). Catalysed by NAD(P)H dehydrogenase (quinone): LSQ66_24115; NAD(P)H dehydrogenase (quinone): wrbA (LSQ66_08325), wrbA (LSQ66_24550).
- 4-Hydroxybenzaldehyde <=> 4-Cresol. 4-Cresol + 4 Oxidized azurin + H2O <=> 4-Hydroxybenzaldehyde + 4 Reduced azurin + 4 H+ (R02675, EC 1.17.9.1). Catalysed by 4-cresol dehydrogenase (hydroxylating) flavoprotein subunit: LSQ66_08895.
- 2-Polyprenyl-6-methoxyphenol <=> 2-Polyprenyl-6-methoxy-1,4-benzoquinone. 2-Polyprenyl-6-methoxyphenol + Oxygen <=> 2-Polyprenyl-6-methoxy-1,4-benzoquinone + H2O (R08773, EC 1.14.13.-). Catalysed by 2-octaprenyl-6-methoxyphenol hydroxylase: LSQ66_19610.
- 2-Polyprenyl-6-methoxy-1,4-benzoquinone <=> 2-Polyprenyl-3-methyl-6-methoxy-1,4-benzoquinone. 2-Polyprenyl-6-methoxy-1,4-benzoquinone + S-Adenosyl-L-methionine <=> 2-Polyprenyl-3-methyl-6-methoxy-1,4-benzoquinone + S-Adenosyl-L-homocysteine (R08774). Catalysed by demethylmenaquinone methyltransferase / 2-methoxy-6-polyprenyl-1,4-benzoquinol methylase: ubiE.
- 2-Polyprenyl-3-methyl-6-methoxy-1,4-benzoquinone <=> 2-Polyprenyl-3-methyl-5-hydroxy-6-methoxy-1,4-benzoquinone. 2-Polyprenyl-3-methyl-6-methoxy-1,4-benzoquinone + Reduced acceptor + Oxygen <=> 2-Polyprenyl-3-methyl-5-hydroxy-6-methoxy-1,4-benzoquinone + Acceptor + H2O (R08775, EC 1.14.13.-). Catalysed by 3-demethoxyubiquinol 3-hydroxylase: coq7.
- Links Ubiquinol and Ubiquinone. 2 Ubiquinol + Oxygen + 8 H+ <=> 2 Ubiquinone + 2 H2O + 8 H+ (R11335, EC 7.1.1.3). Catalysed by cytochrome o ubiquinol oxidase subunit II: cyoA (LSQ66_09645); cytochrome o ubiquinol oxidase subunit I: cyoB (LSQ66_09640).
- meso-2,6-Diaminoheptanedioate <=> UDP-N-acetylmuramoyl-L-alanyl-gamma-D-glutamyl-meso-2,6-diaminopimelate. ATP + UDP-N-acetylmuramoyl-L-alanyl-D-glutamate + meso-2,6-Diaminoheptanedioate <=> ADP + Orthophosphate + UDP-N-acetylmuramoyl-L-alanyl-gamma-D-glutamyl-meso-2,6-diaminopimelate (R02788, EC 6.3.2.13). Catalysed by UDP-N-acetylmuramoyl-L-alanyl-D-glutamate--2,6-diaminopimelate ligase: LSQ66_01565.
- UDP-N-acetylmuramoyl-L-alanyl-gamma-D-glutamyl-meso-2,6-diaminopimelate <=> UDP-N-acetylmuramoyl-L-alanyl-D-glutamyl-6-carboxy-L-lysyl-D-alanyl-D-alanine. ATP + UDP-N-acetylmuramoyl-L-alanyl-gamma-D-glutamyl-meso-2,6-diaminopimelate + D-Alanyl-D-alanine <=> ADP + Orthophosphate + UDP-N-acetylmuramoyl-L-alanyl-D-glutamyl-6-carboxy-L-lysyl-D-alanyl-D-alanine (R04617, EC 6.3.2.10). Catalysed by UDP-N-acetylmuramoyl-tripeptide--D-alanyl-D-alanine ligase: murF (LSQ66_01570).
- UDP-N-acetylmuramoyl-L-alanyl-D-glutamyl-6-carboxy-L-lysyl-D-alanyl-D-alanine <=> Undecaprenyl-diphospho-N-acetylmuramoyl-L-alanyl-D-glutamyl-meso-2,6-diaminopimeloyl-D-alanyl-D-alanine. UDP-N-acetylmuramoyl-L-alanyl-D-glutamyl-6-carboxy-L-lysyl-D-alanyl-D-alanine + di-trans,poly-cis-Undecaprenyl phosphate <=> UMP + Undecaprenyl-diphospho-N-acetylmuramoyl-L-alanyl-D-glutamyl-meso-2,6-diaminopimeloyl-D-alanyl-D-alanine (R05630, EC 2.7.8.13). Catalysed by phospho-N-acetylmuramoyl-pentapeptide-transferase: mraY (LSQ66_01575).
- Undecaprenyl-diphospho-N-acetylmuramoyl-L-alanyl-D-glutamyl-meso-2,6-diaminopimeloyl-D-alanyl-D-alanine <=> Undecaprenyl-diphospho-N-acetylmuramoyl-(N-acetylglucosamine)-L-alanyl-D-glutamyl-meso-2,6-diaminopimeloyl-D-alanyl-D-alanine. Undecaprenyl-diphospho-N-acetylmuramoyl-L-alanyl-D-glutamyl-meso-2,6-diaminopimeloyl-D-alanyl-D-alanine + UDP-N-acetyl-alpha-D-glucosamine <=> Undecaprenyl-diphospho-N-acetylmuramoyl-(N-acetylglucosamine)-L-alanyl-D-glutamyl-meso-2,6-diaminopimeloyl-D-alanyl-D-alanine + UDP (R05032, EC 2.4.1.227). Catalysed by UDP-N-acetylglucosamine--N-acetylmuramyl-(pentapeptide) pyrophosphoryl-undecaprenol N-acetylglucosamine transferase: murG (LSQ66_01590).
- Sucrose <=> D-Glucose + D-Fructose. Sucrose + H2O <=> D-Fructose + D-Glucose (R00801, EC 3.2.1.20). Catalysed by alpha-glucosidase: LSQ66_12150, LSQ66_16435.
- Sucrose <=> D-Fructose. Sucrose + Amylose <=> D-Fructose + Amylose (R01823, EC 2.4.1.4). Catalysed by amylosucrase: LSQ66_19755.
- alpha,alpha-Trehalose <=> D-Glucose. alpha,alpha-Trehalose + Orthophosphate <=> D-Glucose + beta-D-Glucose 1-phosphate (R02727, EC 2.4.1.64). Catalysed by alpha,alpha-trehalose phosphorylase: LSQ66_20895.
- Cellobiose <=> D-Glucose. Cellobiose + H2O <=> 2 D-Glucose (R00306, EC 3.2.1.21). Catalysed by beta-glucosidase: LSQ66_03600, LSQ66_10120, LSQ66_12130, LSQ66_19340, LSQ66_19620; beta-glucosidase: LSQ66_07970, LSQ66_16260, LSQ66_19625.
- Cellulose <=> Cellodextrin. Cellulose + H2O <=> Cellulose + Cellodextrin (R11307, EC 3.2.1.4). Catalysed by endoglucanase: LSQ66_12135.
- Cellodextrin <=> Cellobiose. Cellodextrin + (n-2) H2O <=> (n-2) D-Glucose + Cellobiose (R02887, EC 3.2.1.21). Catalysed by beta-glucosidase: LSQ66_03600, LSQ66_10120, LSQ66_12130, LSQ66_19340, LSQ66_19620; beta-glucosidase: LSQ66_07970, LSQ66_16260, LSQ66_19625.
- Cellodextrin <=> Cellobiose (R11308, EC 3.2.1.4). Catalysed by endoglucanase: LSQ66_12135.
- beta-D-Glucoside <=> D-Glucose. beta-D-Glucoside + H2O <=> D-Glucose + ROH (R03527, EC 3.2.1.21). Catalysed by beta-glucosidase: LSQ66_03600, LSQ66_10120, LSQ66_12130, LSQ66_19340, LSQ66_19620; beta-glucosidase: LSQ66_07970, LSQ66_16260, LSQ66_19625.
- D-Glucuronolactone <=> D-Glucarate. D-Glucuronolactone + NAD+ + 2 H2O <=> D-Glucarate + NADH + H+ (R02957, EC 1.2.1.3). Catalysed by aldehyde dehydrogenase (NAD+): LSQ66_01920.
- D-Glucarate <=> 5-Dehydro-4-deoxy-D-glucarate. D-Glucarate <=> 5-Dehydro-4-deoxy-D-glucarate + H2O (R02752, EC 4.2.1.40). Catalysed by glucarate dehydratase: LSQ66_03640, gudD (LSQ66_19335).
- 5-Dehydro-4-deoxy-D-glucarate <=> 2,5-Dioxopentanoate. 5-Dehydro-4-deoxy-D-glucarate <=> 2,5-Dioxopentanoate + H2O + CO2 (R02279, EC 4.2.1.41). Catalysed by 5-dehydro-4-deoxyglucarate dehydratase: kdgD (LSQ66_18555).
- D-Glucarate <=> 2-Dehydro-3-deoxy-D-glucarate. D-Glucarate <=> 2-Dehydro-3-deoxy-D-glucarate + H2O (R08056, EC 4.2.1.40). Catalysed by glucarate dehydratase: LSQ66_03640, gudD.
- L-Arabinose <=> L-Arabinono-1,4-lactone. L-Arabinose + NAD+ <=> L-Arabinono-1,4-lactone + NADH + H+ (R01757, EC 1.1.1.376). Catalysed by L-arabinose 1-dehydrogenase: LSQ66_12000.
- L-Arabinonate <=> 2-Dehydro-3-deoxy-L-arabinonate. L-Arabinonate <=> 2-Dehydro-3-deoxy-L-arabinonate + H2O (R02522, EC 4.2.1.25). Catalysed by L-arabonate dehydrase: LSQ66_11650.
- L-Arabinose <=> L-Arabinono-1,4-lactone. L-Arabinose + NADP+ <=> L-Arabinono-1,4-lactone + NADPH + H+ (R10787, EC 1.1.1.376). Catalysed by L-arabinose 1-dehydrogenase: LSQ66_12000.
- Indolepyruvate <=> Indole-3-acetaldehyde. Indolepyruvate <=> Indole-3-acetaldehyde + CO2 (R01974, EC 4.1.1.74). Catalysed by indolepyruvate decarboxylase: ipdC (LSQ66_21965).
- Indole-3-acetaldehyde <=> Indole-3-acetate. Indole-3-acetaldehyde + NAD+ + H2O <=> Indole-3-acetate + NADH + H+ (R02678, EC 1.2.1.3). Catalysed by aldehyde dehydrogenase (NAD+): LSQ66_01920.
- (Indol-3-yl)acetamide <=> Indole-3-acetate. (Indol-3-yl)acetamide + H2O <=> Indole-3-acetate + Ammonia (R03096, EC 3.5.1.4). Catalysed by amidase: LSQ66_12515.
- Phenylacetyl-CoA <=> Phenylacetic acid. Phenylacetyl-CoA + H2O <=> Phenylacetic acid + CoA (R09840, EC 3.1.2.-). Catalysed by acyl-CoA thioesterase: paaI (LSQ66_18200).
- L-Formylkynurenine <=> Formylanthranilate. L-Formylkynurenine + H2O <=> Formylanthranilate + L-Alanine (R03936, EC 3.7.1.3). Catalysed by kynureninase: kynU.
- Anthranilate <=> L-Kynurenine. L-Kynurenine + H2O <=> Anthranilate + L-Alanine (R00987, EC 3.7.1.3). Catalysed by kynureninase: kynU.
- 3-Hydroxyanthranilate <=> Cinnavalininate. 2 3-Hydroxyanthranilate + 4 Oxygen <=> Cinnavalininate + 2 Superoxide + 2 Hydrogen peroxide + 2 H+ (R02670, EC 1.11.1.6). Catalysed by catalase: LSQ66_14060.
- Nicotinate D-ribonucleotide <=> Nicotinate. Nicotinate D-ribonucleotide + Diphosphate + ADP + Orthophosphate <=> Nicotinate + 5-Phospho-alpha-D-ribose 1-diphosphate + ATP + H2O + H+ (R01724, EC 6.3.4.21). Catalysed by nicotinate phosphoribosyltransferase: pncB (LSQ66_03360).
- Nicotinate D-ribonucleotide <=> Deamino-NAD+. Deamino-NAD+ + H2O <=> AMP + Nicotinate D-ribonucleotide (R03004, EC 3.6.1.22). Catalysed by NAD+ diphosphatase: nudC (LSQ66_23085).
- Nicotinate D-ribonucleotide <=> Nicotinate D-ribonucleoside. Nicotinate D-ribonucleotide + H2O <=> Nicotinate D-ribonucleoside + Orthophosphate (R03346, EC 3.1.3.5). Catalysed by 5'-nucleotidase: LSQ66_01825; 5'/3'-nucleotidase: surE.
- Nicotinate D-ribonucleoside <=> Nicotinate. Nicotinate D-ribonucleoside + Orthophosphate <=> Nicotinate + alpha-D-Ribose 1-phosphate + H+ (R02295, EC 2.4.2.1). Catalysed by purine-nucleoside phosphorylase: xapA.
- NAD+ <=> NADP+. ATP + NAD+ <=> ADP + NADP+ (R00104, EC 2.7.1.23). Catalysed by NAD+ kinase: LSQ66_19160.
- NAD+ <=> NADP+. NADPH + NAD+ + H+ <=> NADP+ + NADH + H+ (R13176, EC 7.1.1.1). Catalysed by proton-translocating NAD(P)+ transhydrogenase subunit alpha: LSQ66_19650, LSQ66_19655; proton-translocating NAD(P)+ transhydrogenase subunit beta: LSQ66_19645.
- dGDP <=> dGTP. dGTP + Pyruvate <=> dGDP + Phosphoenolpyruvate (R01858, EC 2.7.1.40). Catalysed by pyruvate kinase: pyk.
- dGDP <=> dGMP. ATP + dGMP <=> ADP + dGDP (R02090, EC 2.7.4.8). Catalysed by guanylate kinase: gmk.
- dCDP <=> dCMP. ATP + dCMP <=> ADP + dCDP (R01665, EC 2.7.4.25). Catalysed by CMP/dCMP kinase: cmk.
- dCDP <=> dCMP. dCDP + H2O <=> dCMP + Orthophosphate (R01667, EC 3.6.1.12). Catalysed by dCTP diphosphatase: LSQ66_24600.
- Links Enzyme N6-(lipoyl)lysine + 4-Methyl-2-oxopentanoate and [Dihydrolipoyllysine-residue (2-methylpropanoyl)transferase] S-(3-methylbutanoyl)dihydrolipoyllysine. 4-Methyl-2-oxopentanoate + Enzyme N6-(lipoyl)lysine <=> [Dihydrolipoyllysine-residue (2-methylpropanoyl)transferase] S-(3-methylbutanoyl)dihydrolipoyllysine + CO2 (R01702, EC 1.2.4.4). Catalysed by 2-oxoisovalerate dehydrogenase E1 component subunit alpha: LSQ66_10155; 2-oxoisovalerate dehydrogenase E1 component subunit beta: LSQ66_10150.
- GDP-mannose <=> GDP-D-mannuronate. GDP-mannose + H2O + 2 NAD+ <=> GDP-D-mannuronate + 2 NADH + 2 H+ (R00880, EC 1.1.1.132). Catalysed by GDP-mannose 6-dehydrogenase: LSQ66_04000.
- (Alginate)n <=> Oligouronide with 4-deoxy-alpha-L-erythro-hex-4-enopyranuronosyl group (R03706, EC 4.2.2.3). Catalysed by poly(beta-D-mannuronate) lyase: LSQ66_17180.
- L-Alanine <=> Pyruvate. L-Alanine + NAD+ + H2O <=> Pyruvate + Ammonia + NADH + H+ (R00396, EC 1.4.1.1). Catalysed by alanine dehydrogenase: ald (LSQ66_01985).
- L-Alanine <=> D-Alanine (R00401, EC 5.1.1.1). Catalysed by alanine racemase: alr (LSQ66_06230).
- Formate <=> CO2. Formate + NAD+ <=> H+ + CO2 + NADH (R00519, EC 1.17.1.9). Catalysed by formate dehydrogenase major subunit: LSQ66_06470, fdhF (LSQ66_11390); formate dehydrogenase iron-sulfur subunit: fdh3B (LSQ66_06475); formate dehydrogenase subunit gamma: LSQ66_06485; formate dehydrogenase beta subunit: LSQ66_11395.
- 4-Guanidinobutanamide <=> 4-Guanidinobutanoate. 4-Guanidinobutanamide + H2O <=> 4-Guanidinobutanoate + Ammonia (R03180, EC 3.5.1.4). Catalysed by amidase: LSQ66_12515.
- L-Arginine <=> D-Arginine (R00567, EC 5.1.1.10). Catalysed by amino-acid racemase: LSQ66_17530.
- 4-Guanidinobutanal <=> 4-Guanidinobutanoate. 4-Guanidinobutanal + NAD+ + H2O <=> 4-Guanidinobutanoate + NADH + H+ (R03177, EC 1.2.1.54). Catalysed by 4-guanidinobutyraldehyde dehydrogenase / NAD-dependent aldehyde dehydrogenase: LSQ66_19005.
- Indole <=> L-Tryptophan. L-Serine + Indole <=> L-Tryptophan + H2O (R00674, EC 4.2.1.20). Catalysed by tryptophan synthase alpha chain: trpA; tryptophan synthase beta chain: trpB.
- Pyridoxal phosphate <=> Pyridoxamine phosphate. Pyridoxamine phosphate + H2O + Oxygen <=> Pyridoxal phosphate + Ammonia + Hydrogen peroxide (R00277, EC 1.4.3.5). Catalysed by pyridoxamine 5'-phosphate oxidase: pdxH.
- D-Glucono-1,5-lactone <=> beta-D-Glucose. beta-D-Glucose + NAD+ <=> D-Glucono-1,5-lactone + NADH + H+ (R01520, EC 1.1.1.47). Catalysed by glucose 1-dehydrogenase: LSQ66_02875.
- D-Glucono-1,5-lactone <=> beta-D-Glucose. beta-D-Glucose + NADP+ <=> D-Glucono-1,5-lactone + NADPH + H+ (R01521, EC 1.1.1.47). Catalysed by glucose 1-dehydrogenase: LSQ66_02875.
- D-Gluconic acid <=> 6-Phospho-D-gluconate. ATP + D-Gluconic acid <=> ADP + 6-Phospho-D-gluconate (R01737, EC 2.7.1.12). Catalysed by gluconokinase: LSQ66_19955.
- O-Phospho-L-serine <=> L-Cysteine. O-Phospho-L-serine + Hydrogen sulfide <=> L-Cysteine + Orthophosphate (R07274, EC 2.5.1.47). Catalysed by cysteine synthase: cysK.
- Thymine <=> Thymidine. Thymidine + Orthophosphate <=> Thymine + 2-Deoxy-D-ribose 1-phosphate (R01570, EC 2.4.2.4). Catalysed by thymidine phosphorylase: deoA (LSQ66_01925).
- Thymidine <=> dTMP. ATP + Thymidine <=> ADP + dTMP (R01567, EC 2.7.1.21). Catalysed by thymidine kinase: LSQ66_07720.
- dTTP <=> dTMP. dTTP + H2O <=> dTMP + Diphosphate (R11323, EC 3.6.1.-). Catalysed by nucleoside triphosphate pyrophosphatase: LSQ66_16890.
- dTMP <=> Thymine. dTMP + H2O <=> Thymine + 2-Deoxy-D-ribose 1-phosphate (R12956, EC 3.2.2.10). Catalysed by pyrimidine/purine-5'-nucleotide nucleosidase: ppnN.
- Thymidine <=> dTMP. dTMP + H2O <=> Thymidine + Orthophosphate (R01569, EC 3.1.3.5, 3.1.3.89). Catalysed by 5'-nucleotidase: LSQ66_01825; 5'/3'-nucleotidase: surE; 5'-nucleotidase: LSQ66_11265.
- 7,8-Diaminononanoate <=> 8-Amino-7-(carboxyamino)nonanoate. 7,8-Diaminononanoate + CO2 <=> 8-Amino-7-(carboxyamino)nonanoate (R12933, EC 6.3.3.3). Catalysed by dethiobiotin synthetase: bioD.
- 3-Hydroxypimeloyl-CoA <=> 3-Oxopimeloyl-CoA. 3-Hydroxypimeloyl-CoA + NAD+ <=> 3-Oxopimeloyl-CoA + NADH + H+ (R05305, EC 1.1.1.35). Catalysed by 3-hydroxyacyl-CoA dehydrogenase / enoyl-CoA hydratase / 3-hydroxybutyryl-CoA epimerase: LSQ66_02045; 3-hydroxyacyl-CoA dehydrogenase: LSQ66_08805, LSQ66_24270.
- 3-Oxopimeloyl-CoA <=> Glutaryl-CoA. 3-Oxopimeloyl-CoA + CoA <=> Glutaryl-CoA + Acetyl-CoA (R05586, EC 2.3.1.16). Catalysed by acetyl-CoA acyltransferase: LSQ66_09255, LSQ66_24280.
- Biotin <=> Biotinyl-5'-AMP. ATP + Biotin <=> Diphosphate + Biotinyl-5'-AMP (R01074, EC 6.3.4.15). Catalysed by BirA family transcriptional regulator, biotin operon repressor / biotin---[acetyl-CoA-carboxylase] ligase: LSQ66_00665.
- Biotinyl-5'-AMP <=> Holo-[carboxylase]. Biotinyl-5'-AMP + Apo-[carboxylase] <=> AMP + Holo-[carboxylase] (R05145, EC 6.3.4.15). Catalysed by BirA family transcriptional regulator, biotin operon repressor / biotin---[acetyl-CoA-carboxylase] ligase: LSQ66_00665.
- Urea <=> HCO3-. Urea + 2 H2O <=> HCO3- + 2 Ammonia (R13420, EC 3.5.1.5). Catalysed by urease subunit beta: ureB (LSQ66_07300).
- HCO3- <=> CO2. HCO3- + H+ <=> CO2 + H2O (R10092, EC 4.2.1.1). Catalysed by carbonic anhydrase: can (LSQ66_19130); carbonic anhydrase: LSQ66_17470.
- Starch <=> Dextrin. Starch <=> Dextrin + Maltose (R02112, EC 3.2.1.1). Catalysed by alpha-amylase: LSQ66_16475.
- Maltodextrin <=> Maltose. Maltodextrin + H2O <=> Maltose (R11262, EC 3.2.1.1). Catalysed by alpha-amylase: LSQ66_16475.
- Maltose <=> D-Glucose. Maltose + H2O <=> 2 D-Glucose (R00028, EC 3.2.1.20). Catalysed by alpha-glucosidase: LSQ66_12150, LSQ66_16435.
- 4a-Hydroxytetrahydrobiopterin <=> Dihydrobiopterin. 4a-Hydroxytetrahydrobiopterin <=> Dihydrobiopterin + H2O (R04734, EC 4.2.1.96). Catalysed by 4a-hydroxytetrahydrobiopterin dehydratase: LSQ66_04555.
- Tetrahydrobiopterin <=> 7,8-Dihydrobiopterin. Tetrahydrobiopterin + NADP+ <=> 7,8-Dihydrobiopterin + NADPH + H+ (R11765, EC 1.5.1.3). Catalysed by dihydrofolate reductase: LSQ66_08245.
- O-Acetyl-L-serine <=> S-Sulfo-L-cysteine. O-Acetyl-L-serine + Thiosulfate <=> S-Sulfo-L-cysteine + Acetate (R03132, EC 2.5.1.144). Catalysed by S-sulfo-L-cysteine synthase (O-acetyl-L-serine-dependent): cysM (LSQ66_03535).
- Naringenin <=> Naringenin 7-O-beta-D-glucoside. Naringenin 7-O-beta-D-glucoside + H2O <=> Naringenin + beta-D-Glucose (R13081, EC 3.2.1.21). Catalysed by beta-glucosidase: LSQ66_03600, LSQ66_10120, LSQ66_12130, LSQ66_19340, LSQ66_19620; beta-glucosidase: LSQ66_07970, LSQ66_16260, LSQ66_19625.
- (S)-4-Hydroxymandelonitrile <=> Dhurrin. Dhurrin + H2O <=> (S)-4-Hydroxymandelonitrile + beta-D-Glucose (R10035, EC 3.2.1.21). Catalysed by beta-glucosidase: LSQ66_03600, LSQ66_10120, LSQ66_12130, LSQ66_19340, LSQ66_19620; beta-glucosidase: LSQ66_07970, LSQ66_16260, LSQ66_19625.
- Reduced FMN <=> FMN. Reduced FMN + NADP+ <=> FMN + NADPH + H+ (R05706, EC 1.5.1.38). Catalysed by FMN reductase: ssuE.
- Reduced FMN <=> Prenylated FMNH2. Dimethylallyl phosphate + Reduced FMN <=> Prenylated FMNH2 + Orthophosphate (R11225, EC 2.5.1.129). Catalysed by flavin prenyltransferase: LSQ66_22535.
- S-(Hydroxymethyl)glutathione <=> S-Formylglutathione. S-(Hydroxymethyl)glutathione + NAD+ <=> S-Formylglutathione + NADH + H+ (R06983, EC 1.1.1.284). Catalysed by S-(hydroxymethyl)glutathione dehydrogenase / alcohol dehydrogenase: LSQ66_01060, LSQ66_23015.
- S-Formylglutathione <=> Formate. S-Formylglutathione + H2O <=> Formate + Glutathione (R00527, EC 3.1.2.12). Catalysed by S-formylglutathione hydrolase: fghA (LSQ66_11525).
- D-Galacturonate <=> D-Galactaro-1,5-lactone. D-Galacturonate + NAD+ <=> D-Galactaro-1,5-lactone + NADH + H+ (R10841, EC 1.1.1.203). Catalysed by uronate dehydrogenase: LSQ66_11990, LSQ66_17595, LSQ66_19355.
- Molybdoenzyme molybdenum cofactor <=> Cytidylyl molybdenum cofactor. Molybdoenzyme molybdenum cofactor + CTP <=> Cytidylyl molybdenum cofactor + Diphosphate (R11582, EC 2.7.7.76). Catalysed by molybdenum cofactor cytidylyltransferase: LSQ66_00305.
- 5-Oxoproline <=> L-Glutamate. ATP + 5-Oxoproline + 2 H2O <=> ADP + Orthophosphate + L-Glutamate (R00251, EC 3.5.2.9). Catalysed by 5-oxoprolinase (ATP-hydrolysing): LSQ66_08715.
- Propanoate <=> Propanoyl-CoA. ATP + Propanoate + CoA <=> AMP + Diphosphate + Propanoyl-CoA (R00925, EC 6.2.1.1). Catalysed by acetyl-CoA synthetase: acs.
- Propanoate <=> Propanoyl-CoA. Acetyl-CoA + Propanoate <=> Acetate + Propanoyl-CoA (R00928, EC 2.8.3.1). Catalysed by propionate CoA-transferase: LSQ66_15815.
- D-Galactosamine 6-phosphate <=> D-Tagatose 6-phosphate. D-Galactosamine 6-phosphate + H2O <=> D-Tagatose 6-phosphate + Ammonia (R08365, EC 3.5.99.-). Catalysed by D-galactosamine 6-phosphate deaminase/isomerase: LSQ66_06320.
- D-Tagatose 6-phosphate <=> D-Tagatose 1,6-bisphosphate. D-Tagatose 6-phosphate + ATP <=> D-Tagatose 1,6-bisphosphate + ADP (R03236, EC 2.7.1.11). Catalysed by ATP-dependent phosphofructokinase / diphosphate-dependent phosphofructokinase: LSQ66_18960.
- D-Tagatose 1,6-bisphosphate <=> D-Glyceraldehyde 3-phosphate. D-Tagatose 1,6-bisphosphate <=> Glycerone phosphate + D-Glyceraldehyde 3-phosphate (R01069, EC 4.1.2.40). Catalysed by D-tagatose-1,6-bisphosphate aldolase subunit GatZ/KbaZ: LSQ66_06310.
- myo-Inositol 4-phosphate <=> myo-Inositol. myo-Inositol 4-phosphate + H2O <=> myo-Inositol + Orthophosphate (R01186, EC 3.1.3.25). Catalysed by myo-inositol-1(or 4)-monophosphatase: LSQ66_05255.
- 4-Aminobutyraldehyde <=> 4-Aminobutanoate. 4-Aminobutyraldehyde + NADP+ + H2O <=> 4-Aminobutanoate + NADPH + H+ (R01986, EC 1.2.1.3). Catalysed by aldehyde dehydrogenase (NAD+): LSQ66_01920.
- 4-Aminobutyraldehyde <=> 4-Aminobutanoate. 4-Aminobutyraldehyde + NAD+ + H2O <=> 4-Aminobutanoate + NADH + H+ (R02549, EC 1.2.1.3, 1.2.1.-). Catalysed by aldehyde dehydrogenase (NAD+): LSQ66_01920; 4-guanidinobutyraldehyde dehydrogenase / NAD-dependent aldehyde dehydrogenase: LSQ66_19005.
- Putrescine <=> 4-Aminobutyraldehyde. Putrescine + Pyruvate <=> 4-Aminobutyraldehyde + L-Alanine (R08714, EC 2.6.1.113). Catalysed by putrescine---pyruvate transaminase: LSQ66_19015.
- 3,4-Dihydroxymandelaldehyde <=> 3,4-Dihydroxyphenylethyleneglycol. 3,4-Dihydroxyphenylethyleneglycol + NAD+ <=> 3,4-Dihydroxymandelaldehyde + NADH + H+ (R04880, EC 1.1.1.1). Catalysed by S-(hydroxymethyl)glutathione dehydrogenase / alcohol dehydrogenase: LSQ66_01060, LSQ66_23015.
- Creatinine <=> N-Methylhydantoin. Creatinine + H2O <=> N-Methylhydantoin + Ammonia (R02922, EC 3.5.4.21). Catalysed by cytosine/creatinine deaminase: LSQ66_16545.
- L-Glutamate 5-semialdehyde <=> L-Glutamate. L-Glutamate 5-semialdehyde + NAD+ + H2O <=> L-Glutamate + NADH + H+ (R00245, EC 1.2.1.88). Catalysed by RHH-type transcriptional regulator, proline utilization regulon repressor / proline dehydrogenase / delta 1-pyrroline-5-carboxylate dehydrogenase: putA.
- Arabinan <=> L-Arabinose. Arabinan + H2O <=> Arabinan + L-Arabinose (R01762, EC 3.2.1.55). Catalysed by alpha-L-arabinofuranosidase: LSQ66_11625.
- Lactose <=> alpha-D-Glucose + D-Galactose. Lactose + H2O <=> alpha-D-Glucose + D-Galactose (R01678, EC 3.2.1.23). Catalysed by beta-galactosidase: LSQ66_11985, LSQ66_12090, LSQ66_13665.
- Raffinose <=> Sucrose. Raffinose + H2O <=> D-Galactose + Sucrose (R01103, EC 3.2.1.22). Catalysed by alpha-galactosidase: LSQ66_08460.
- Melibiose <=> D-Glucose. Melibiose + H2O <=> D-Galactose + D-Glucose (R01101, EC 3.2.1.22). Catalysed by alpha-galactosidase: LSQ66_08460.
- D-Gal alpha 1->6D-Gal alpha 1->6D-Glucose <=> D-Galactose. D-Gal alpha 1->6D-Gal alpha 1->6D-Glucose + H2O <=> D-Galactose + Melibiose (R05549, EC 3.2.1.22). Catalysed by alpha-galactosidase: LSQ66_08460.
- Raffinose <=> Stachyose. Stachyose + H2O <=> Raffinose + D-Galactose (R03634, EC 3.2.1.22). Catalysed by alpha-galactosidase: LSQ66_08460.
- sn-Glycerol 3-phosphate <=> Glycerone phosphate. sn-Glycerol 3-phosphate + NAD+ <=> Glycerone phosphate + NADH + H+ (R00842, EC 1.1.1.94). Catalysed by glycerol-3-phosphate dehydrogenase (NAD(P)+): LSQ66_20645.
- sn-Glycerol 3-phosphate <=> Glycerone phosphate. sn-Glycerol 3-phosphate + NADP+ <=> Glycerone phosphate + NADPH + H+ (R00844, EC 1.1.1.94). Catalysed by glycerol-3-phosphate dehydrogenase (NAD(P)+): LSQ66_20645.
- sn-Glycerol 3-phosphate <=> Glycerol. ATP + Glycerol <=> ADP + sn-Glycerol 3-phosphate (R00847, EC 2.7.1.30). Catalysed by glycerol kinase: glpK (LSQ66_01540).
- sn-Glycerol 3-phosphate <=> Glycerone phosphate. sn-Glycerol 3-phosphate + FAD <=> Glycerone phosphate + FADH2 (R00848, EC 1.1.5.3). Catalysed by glycerol-3-phosphate dehydrogenase: glpD (LSQ66_08050), LSQ66_12810.
- sn-Glycerol 3-phosphate <=> 1-Acyl-sn-glycerol 3-phosphate. Acyl phosphate + sn-Glycerol 3-phosphate <=> 1-Acyl-sn-glycerol 3-phosphate + Orthophosphate (R12241, EC 2.3.1.275). Catalysed by acyl phosphate:glycerol-3-phosphate acyltransferase: plsY (LSQ66_17375).
- Acylglycerone phosphate <=> O-Alkylglycerone phosphate. Acylglycerone phosphate + Long-chain alcohol <=> O-Alkylglycerone phosphate + Long-chain acid anion (R04311, EC 2.5.1.26). Catalysed by alkyldihydroxyacetonephosphate synthase: LSQ66_12815.
- 1-Organyl-2-lyso-sn-glycero-3-phosphocholine <=> 1-Radyl-2-acyl-sn-glycero-3-phosphocholine. 1-Radyl-2-acyl-sn-glycero-3-phosphocholine + H2O <=> 1-Organyl-2-lyso-sn-glycero-3-phosphocholine + Carboxylate (R07387, EC 3.1.1.4). Catalysed by phospholipase A1/A2: LSQ66_09160.
- 1,2-Diacyl-sn-glycerol <=> Phosphatidate. ATP + 1,2-Diacyl-sn-glycerol <=> ADP + Phosphatidate (R02240, EC 2.7.1.107). Catalysed by diacylglycerol kinase (ATP): LSQ66_16040.
- N-Acetyl-D-glucosamine 6-phosphate <=> D-Glucosamine 6-phosphate. N-Acetyl-D-glucosamine 6-phosphate + H2O <=> D-Glucosamine 6-phosphate + Acetate (R02059, EC 3.5.1.25). Catalysed by N-acetylglucosamine-6-phosphate deacetylase: nagA (LSQ66_03205), LSQ66_06300.
- N-Acetyl-D-glucosamine 6-phosphate <=> N-Acetylmuramic acid 6-phosphate. (R)-Lactate + N-Acetyl-D-glucosamine 6-phosphate <=> N-Acetylmuramic acid 6-phosphate + H2O (R08555, EC 4.2.1.126). Catalysed by N-acetylmuramic acid 6-phosphate etherase: murQ (LSQ66_22395).
- Lactosylceramide <=> Globotriaosylceramide. H2O + Globotriaosylceramide <=> D-Galactose + Lactosylceramide (R05961, EC 3.2.1.22). Catalysed by alpha-galactosidase: LSQ66_08460.
- Pectate <=> D-Galacturonate. Pectate + H2O <=> D-Galacturonate + Pectate (R01982, EC 3.2.1.15). Catalysed by polygalacturonase: LSQ66_17570.
- CDP-diacylglycerol <=> Phosphatidylglycerophosphate. CDP-diacylglycerol + sn-Glycerol 3-phosphate <=> CMP + Phosphatidylglycerophosphate (R01801, EC 2.7.8.5). Catalysed by CDP-diacylglycerol---glycerol-3-phosphate 3-phosphatidyltransferase: pgsA (LSQ66_12250).
- Cardiolipin <=> Phosphatidylglycerol. 2 Phosphatidylglycerol <=> Cardiolipin + Glycerol (R07390, EC 2.7.8.-). Catalysed by cardiolipin synthase A/B: cls (LSQ66_05045), clsB (LSQ66_24250).
- D-Glucose 6-phosphate <=> D-Glucose. ATP + D-Glucose <=> ADP + D-Glucose 6-phosphate (R00299, EC 2.7.1.2). Catalysed by glucokinase: LSQ66_02530, LSQ66_16430.
- D-Glucose 6-phosphate <=> D-Fructose 6-phosphate (R00771, EC 5.3.1.9). Catalysed by glucose-6-phosphate isomerase: pgi.
- Lactosylceramide <=> Glucosylceramide. Lactosylceramide + H2O <=> Glucosylceramide + D-Galactose (R03355, EC 3.2.1.23). Catalysed by beta-galactosidase: LSQ66_11985, LSQ66_12090, LSQ66_13665.
- Glutathione <=> Cys-Gly. Glutathione + H2O <=> Cys-Gly + L-Glutamate (R00494, EC 3.4.19.13). Catalysed by gamma-glutamyltranspeptidase / glutathione hydrolase: ggt (LSQ66_01485), ggt (LSQ66_03790).
- Cys-Gly <=> Glycine + L-Cysteine. Cys-Gly + H2O <=> L-Cysteine + Glycine (R00899, EC 3.4.11.1, 3.4.11.2). Catalysed by leucyl aminopeptidase: LSQ66_04215; aminopeptidase N: pepN (LSQ66_16810), pepN (LSQ66_24610).
- Glutathione <=> (5-L-Glutamyl)-L-amino acid. Glutathione + L-Amino acid <=> Cys-Gly + (5-L-Glutamyl)-L-amino acid (R01262, EC 2.3.2.2). Catalysed by gamma-glutamyltranspeptidase / glutathione hydrolase: ggt.
- Glutathione <=> R-S-Glutathione. RX + Glutathione <=> Halide + R-S-Glutathione (R03522, EC 2.5.1.18). Catalysed by glutathione S-transferase: LSQ66_03380, LSQ66_07650, LSQ66_11575, LSQ66_14480, LSQ66_14595, LSQ66_16385, LSQ66_16410, LSQ66_18465, LSQ66_19680, LSQ66_19945, LSQ66_20405, yfcF (LSQ66_22215), gstA (LSQ66_23215), LSQ66_23665.
